Inositol phosphate metabolism in Cronobacter sakazakii (strain ATCC BAA-894)
Subsystem of Path2Models BMID000000141300, a genome-scale metabolic model of Cronobacter sakazakii (strain ATCC BAA-894). It holds 6 reactions and 5 genes.
The model assigns no subsystems; reactions are grouped by the KEGG pathway of their KEGG reaction, so a group may be only a fragment of its pathway. Arrows are two-way because the pipeline did not curate directions.

- glycerone phosphate <=> D-glyceraldehyde 3-phosphate in the intracellular. D-glyceraldehyde-3-phosphate aldose-ketose-isomerase (EC 5.3.1.1), encoded by ESA_03885 or MetaCyc_GJ80_3874_MONOMER.
- H2O + 1D-myo-inositol hexakisphosphate <=> 1D-myo-inositol 1,2,3,5,6-pentakisphosphate(10-) + phosphate in the intracellular. myo-inositol-hexakisphosphate 4-phosphohydrolase (EC 3.1.3.26, 3.1.3.62), encoded by ESA_02095.
- H2O + 1D-myo-inositol 4-phosphate(2-) <=> myo-inositol + phosphate in the intracellular. 1D-myo-Inositol 4-phosphate phosphohydrolase (EC 3.1.3.25), encoded by ESA_00718.
- H2O + 1D-myo-inositol 3-phosphate(2-) <=> myo-inositol + phosphate in the intracellular. 1D-myo-Inositol 3-phosphate phosphohydrolase (EC 3.1.3.25), encoded by ESA_00718 or MetaCyc_GJ80_712_MONOMER.
- H2O + 1D-myo-inositol 1-phosphate(2-) <=> myo-inositol + phosphate in the intracellular. 1D-myo-Inositol 1-phosphate phosphohydrolase (EC 3.1.3.25), encoded by ESA_00718 or MetaCyc_GJ80_712_MONOMER.
- beta-D-glucose 6-phosphate(2-) <=> 1D-myo-inositol 3-phosphate(2-) in the intracellular. 1D-myo-inositol-3-phosphate lyase (isomerizing) (EC 5.5.1.4), no gene assigned.

Genes: ESA_03885, MetaCyc_GJ80_3874_MONOMER, ESA_00718, MetaCyc_GJ80_712_MONOMER, ESA_02095